One subsystem of Pseudomonas putida KT2440_GCF_000007565.2.seed (wupeng1998/PEAR), a genome-scale metabolic model of Pseudomonas putida KT2440: 9 reactions and 9 genes.
The model file names no subsystems; reactions are grouped by the subsystem or pathway that their identifiers have in BiGG, VMH, KEGG or MetaCyc, so a group may be only a fragment of its pathway.

reaction | equation | compartment | EC | gene rule | PMID
L-lysine carboxy-lyase (cadaverine-forming) | L-Lysine + H+ → CO2 + Cadaverine | cytosol | 4.1.1.18 | WP_049588234.1 | -
L-Pipecolate:oxygen 1,6-oxidoreductase | O2 + L-Pipecolate → H2O2 + H+ + delta1-Piperideine-6-L-carboxylate | cytosol | 1.5.3.7 | WP_010955771.1 | -
Butanoyl-CoA:(acceptor) 2,3-oxidoreductase | NADH + H+ + Crotonyl-CoA → NAD + Butyryl-CoA | cytosol | 1.3.1.44, 1.3.8.1 | WP_010955296.1 | -
Acetyl-CoA:N6-hydroxy-L-lysine 6-acetyltransferase | Acetyl-CoA + N6-Hydroxy-L-lysine → CoA + N6-Acetyl-N6-hydroxylysine | cytosol | 2.3.1.102 | WP_014590234.1 | -
L-Lysine:oxygen 2-oxidoreductase (decarboxylating) | O2 + L-Lysine → H2O + CO2 + 5-Aminopentanamide | cytosol | 1.13.12.2 | WP_010951732.1 | -
5-Aminopentanamide amidohydrolase | H2O + 5-Aminopentanamide → NH3 + 5-Aminopentanoate | cytosol | 3.5.1.30 | WP_010951731.1 | -
5-Aminopentanoate:2-oxoglutarate aminotransferase | 2-Oxoglutarate + 5-Aminopentanoate ⇌ L-Glutamate + 5-Oxopentanoate | cytosol | 2.6.1.48 | WP_003255866.1 | -
glutarate-semialdehyde:NAD+ oxidoreductase | H2O + NAD + 5-Oxopentanoate → NADH + 2 H+ + Glutarate | cytosol | 1.2.1.20 | WP_010951923.1 or WP_010955853.1 | -
6-Amino-2-oxohexanoate cyclation | 2-Oxo-6-aminocaproate → H2O + H+ + delta1-Piperideine-2-carboxylate | cytosol | - | - | -

Subsystem: Lysine degradation